De Novo Triacylglycerol Biosynthesis TG(i-22:0/i-17:0/19:0) (PW150926)

Organism: Mus musculus
Category: Metabolic
Propagated by homology from PW043158

Description
A triglyceride (TG, triacylglycerol, TAG, or triacylglyceride) is an ester derived from glycerol and three fatty acids. Triglycerides are the main constituents of body fat in humans and other animals, as well as vegetable fat. They are also present in the blood to enable the bidirectional transference of adipose fat and blood glucose from the liver, and are a major component of human skin oils. (Wikipedia) De novo biosynthesis of triglycerides is also known as the phosphatidic acid pathway, and it is mainly associated with the liver and adipose tissue. All membrane-localized enzymes are coloured dark green in the image. First, dihydroxyacetone phosphate (or glycerone phosphate) from glycolysis is used by the cytosolic enzyme glycerol-3-phosphate dehydrogenase [NAD(+)] to synthesize sn-glycerol 3-phosphate. Second, the mitochondrial outer membrane enzyme glycerol-3-phosphate acyltransferase esterifies an acyl-group to the sn-1 position of sn-glycerol 3-phosphate to form 1-acyl-sn-glycerol 3-phosphate (lysophosphatidic acid or LPA). The next three steps are localized to the endoplasmic reticulum membrane. The enzyme 1-acyl-sn-glycerol-3-phosphate acyltransferase converts LPA into phosphatidic acid (1,2-diacyl-sn-glycerol 3-phosphate) by esterifying an acyl-group to the sn-2 position of the glycerol backbone. Next, magnesium-dependent phosphatidate phosphatase catalyzes the conversion of phosphatidic acid into diacylglycerol. Last, the enzyme diacylglycerol O-acyltransferase synthesizes triacylglycerol from diacylglycerol and a fatty acyl-CoA.

Proteins
Glycerol-3-phosphate dehydrogenase [NAD(+)], cytoplasmic (Gpd1, P13707)

Metabolites
Coenzyme A; DG(i-22:0/i-17:0/0:0); Dihydroxyacetone phosphate; Glycerol 3-phosphate; Hydrogen Ion; Isodocosanoyl-CoA; Isoheptadecanoyl-CoA; LysoPA(i-22:0/0:0); NAD; NADH; Nonadecanoyl-CoA; PA(i-22:0/i-17:0); Phosphate; TG(i-22:0/i-17:0/19:0); Water

Reactions among these elements
1. Dihydroxyacetone phosphate + NADH => Glycerol 3-phosphate + NAD; enzyme: Glycerol-3-phosphate dehydrogenase [NAD(+)], cytoplasmic (Gpd1)
2. Isodocosanoyl-CoA + Glycerol 3-phosphate => Coenzyme A + LysoPA(i-22:0/0:0); enzyme: Glycerol-3-phosphate acyltransferase (Gpam)
3. LysoPA(i-22:0/0:0) + Isoheptadecanoyl-CoA => Coenzyme A + PA(i-22:0/i-17:0); enzyme: 1-Acyl-sn-glycerol-3-phosphate acyltransferase (Agpat2)
4. PA(i-22:0/i-17:0) + Water => DG(i-22:0/i-17:0/0:0) + Phosphate; enzyme: Phosphatidate phosphatase (Lpin1)
5. DG(i-22:0/i-17:0/0:0) + Nonadecanoyl-CoA => TG(i-22:0/i-17:0/19:0) + Coenzyme A; enzyme: Diacylglycerol O-acyltransferase